1122992.3 (emmamglass/bacterialvaginosis_interactions): Peptidoglycan biosynthesis
Organism: Hoylesella timonensis 4401737 = DSM 22865 = JCM 15640
8 reactions and 10 genes.
The model file names no subsystems; reactions are grouped by the subsystem or pathway that their identifiers have in BiGG, VMH, KEGG or MetaCyc, so a group may be only a fragment of its pathway.
Identifiers like peo:AS203_10030 are KEGG genes, often of other species, which seem to stand in for this genome's matching genes.

1. Udp-N-Acetylmuramoyl-L-Alanyl-D-Glutamyl-L-Lysine:Alanyl-D-Alanine Ligase (Adp-Forming) (rxn03140_c), EC 6.3.2.10
   UDP-N-acetylmuramoyl-L-alanyl-D-glutamyl-L-lysine + ATP + Ala-Ala <-> UDP-N-acetylmuramoyl-L-alanyl-D-glutamyl-L-lysyl-D-alanyl-D-alanine + ADP + Phosphate + H+  (cytosol)
   Genes: peo:AS203_10030 or net:Neut_0908 or hmo:HM1_1592

2. Undecaprenyl-diphosphate phosphohydrolase (rxn03901_c), EC 3.6.1.27
   Bactoprenyl diphosphate + H2O -> Phosphate + 2 H+ + Undecaprenylphosphate  (cytosol)
   Genes: vcy:IX92_01630 or pdt:Prede_2635 or peo:AS203_07885 or peo:AS203_09285

3. Udpmurac(Oyl-L-Ala-D-Gamma-Glu-L-Lys-D-Ala-D-Ala):Undecaprenyl-Phosphate Phospho-N-Acetylmuramoyl-Pentapeptide-Transferase (rxn03903_c), EC 2.7.8.13
   UDPMurAc(oyl-L-Ala-D-gamma-Glu-L-Lys-D-Ala-D-Ala) + Undecaprenylphosphate <-> MurAc(oyl-L-Ala-D-gamma-Glu-L-Lys-D-Ala-D-Ala)-diphospho- undecaprenol + UMP  (cytosol)
   Genes: pdt:Prede_0102

4. Udp-N-Acetylmuramoyl-L-Alanyl-Gamma-D-Glutamyl-Meso-2,6-Diaminopimeloyl-D-Alanyl-D-Alanine:Undecaprenyl-Phosphate Phospho-N-Acetylmuramoyl-Pentapeptide-Transferase (rxn03904_c), EC 2.7.8.13
   Undecaprenylphosphate + UDP-N-acetylmuramoyl-L-alanyl-D-glutamyl-6-carboxy-L-lysyl-D-alanyl- D-alanine <-> UMP + Undecaprenyl-diphospho-N-acetylmuramoyl-L-alanyl-D-glutamyl-meso-2-6-diaminopimeloyl-D-alanyl-D-alanine  (cytosol)
   Genes: pdt:Prede_0102

5. Udp-N-Acetyl-D-Glucosamine:Undecaprenyl-Diphospho-N-Acetylmuramoyl-L-Alanyl-Gamma-D-Glutamyl-Meso-2,6-Diaminopimeloyl-D-Alanyl-D-Alanine 4-Beta-N-Acetylglucosaminlytransferase (rxn03408_c), EC 2.4.1.227
   Undecaprenyl-diphospho-N-acetylmuramoyl-L-alanyl-D-glutamyl-meso-2-6-diaminopimeloyl-D-alanyl-D-alanine + UDP-N-acetylglucosamine <-> Undecaprenyl-diphospho-N-acetylmuramoyl--N-acetylglucosamine-L-ala-D-glu-meso-2-6-diaminopimeloyl-D-ala-D-ala + UDP  (cytosol)
   Genes: poc:NCTC13071_02628 or lxy:O159_16300

6. Udp-N-Acetyl-D-Glucosamine:N-Acetyl-Alpha-D-Muramyl(Oyl-L-Ala-Gamma-D-Glu-L-Lys-D-Ala-D-Ala)-Diphosphoundecaprenol 4-Beta-N-Acetylglucosaminlytransferase (rxn03933_c), EC 2.4.1.227
   MurAc(oyl-L-Ala-D-gamma-Glu-L-Lys-D-Ala-D-Ala)-diphospho- undecaprenol + UDP-N-acetylglucosamine <-> Undecaprenyl-diphospho-N-acetylmuramoyl-(N-acetylglucosamine)-L-alanyl-gamma-D-glutamyl-L-lysyl-D-alanyl-D-alanine + UDP  (cytosol)
   Genes: poc:NCTC13071_02628 or lxy:O159_16300

7. UDP-N-acetylmuramoyl-L-alanyl-D-glutamate:L-lysine ligase (rxn02010_c), EC 6.3.2.7
   ATP + L-Lysine + UDP-N-acetylmuramoyl-L-alanyl-D-glutamate -> UDP-N-acetylmuramoyl-L-alanyl-gamma-D-glutamyl-L-lysine + ADP + Phosphate + H+  (cytosol)

8. UDP-N-acetylmuramoyl-L-alanyl-D-glutamyl-L-lysine:alanyl-D-alanine (rxn03141_c), EC 6.3.2.10
   UDP-N-acetylmuramoyl-L-alanyl-gamma-D-glutamyl-L-lysine + ATP + Ala-Ala -> UDPMurAc(oyl-L-Ala-D-gamma-Glu-L-Lys-D-Ala-D-Ala) + ADP + Phosphate + H+  (cytosol)